One subsystem of Roseibacterium-elongatum (paromita98/RECONSTRUCTION-OF-GENOME-SCALE-METABOLIC-MODEL), a genome-scale metabolic model of Roseicyclus elongatus: 10 reactions and 3 genes.

- H2O + L-Cysteine → H+ + Pyruvate + NH3 + H2S in the cytosol. L-Cysteine hydrogen-sulfide-lyase (deaminating; pyruvate-forming) (EC 4.4.1.1, 4.2.1.15), encoded by NZ_CP004372_1_2791937_2793049 or NZ_CP004372_1_3194951_3193794.
- H2O + L-Cystine ⇌ Pyruvate + NH3 + Thiocysteine in the cytosol. L-Cystine L-Cysteine-lyase (deaminating) (EC 4.4.1.1, 4.2.1.15), encoded by NZ_CP004372_1_2791937_2793049 or NZ_CP004372_1_3194951_3193794.
- H2O + Cystathionine → Pyruvate + NH3 + Homocysteine in the cytosol. Cystathionine L-homocysteine-lyase (deaminating) (EC 4.4.1.13, 4.4.1.6, 4.4.1.8), no gene assigned.
- Homocysteine + 5-Methyltetrahydropteroyltri-L-glutamate → L-Methionine + Tetrahydropteroyltri-L-glutamate in the cytosol. 5-Methyltetrahydropteroyltri-L-glutamate:L-homocysteine S-methyltransferase (EC 2.1.1.14), no gene assigned.
- 5-Methyltetrahydropteroyltri-L-glutamate + Selenohomocysteine ⇌ Tetrahydropteroyltri-L-glutamate + Selenomethionine in the cytosol. 5-methyltetrahydropteroyltri-L-glutamate:L-selenohomocysteine Se-methyltransferase (EC 2.1.1.14), no gene assigned.
- Succinyl-CoA + L-Homoserine → CoA + O-Succinyl-L-homoserine in the cytosol. Succinyl-CoA:L-homoserine O-succinyltransferase (EC 2.3.1.46), encoded by NZ_CP004372_1_2827653_2828600.
- H2O + Selenocystathionine → Pyruvate + NH3 + Selenohomocysteine in the cytosol. Selenocystathionine L-homocysteine-lyase (deaminating) (EC 4.4.1.13, 4.4.1.6, 4.4.1.8), no gene assigned.
- H2O + H+ + S-Alkyl-L-cysteine → Pyruvate + NH3 + Alkyl thiol in the cytosol. S-Alkyl-L-cysteine alkylthiol-lyase (deaminating) (EC 4.4.1.13, 4.4.1.6, 4.4.1.8), no gene assigned.
- H2O + H+ + S-Aryl-L-cysteine → Pyruvate + NH3 + RSH in the cytosol. RS-CH2-CH(NH3+)COO- thiol-lyase (deaminating) (EC 4.4.1.13, 4.4.1.6, 4.4.1.8), no gene assigned.
- H2O + (2R)-2-azaniumyl-4-{[(2R)-2-azaniumyl-2-carboxylatoethyl]sulfanyl}butanoate → Pyruvate + NH3 + Homocysteine in the cytosol. L-cystathionine L-homocysteine-lyase (deaminating; pyruvate-forming) (EC 4.4.1.13, 4.4.1.6, 4.4.1.8), no gene assigned.

Subsystem: L-methionine biosynthesis I